Porphyrin and chlorophyll metabolism in an organism or community that the file does not name
Subsystem of AAA044D11_SEED_model (joshamilton/Hamilton_acI_2017), a genome-scale metabolic model of an organism or community that the file does not name. It holds 4 reactions and 4 genes.
The model file names no subsystems; reactions are grouped by the subsystem or pathway that their identifiers have in BiGG, VMH, KEGG or MetaCyc, so a group may be only a fragment of its pathway.

- 5-Aminolevulinate <=> L-Glutamate1-semialdehyde in the cytosol_0. (S)-4-Amino-5-oxopentanoate 4,5-aminomutase (EC 5.4.3.8), encoded by AAA044D11_CDS_1525.
- Heme + H2O + Farnesyldiphosphate <=> PPi + hemeO in the cytosol_0. Heme O synthase (EC 2.5.1.-), encoded by AAA044D11_CDS_1301.
- H+ + ATP + tRNA-Glu + L-Glutamate => AMP + L-Glutamyl-tRNA-Glu + PPi in the cytosol_0. L-Glutamate:tRNA(Glu) ligase (AMP-forming) (EC 6.1.1.24), encoded by AAA044D11_CDS_1979.
- 2 H+ + CoproporphyrinogenIII + O2 <=> 2 H2O + 2 CO2 + ProtoporphyrinogenIX in the cytosol_0. Coproporphyrinogen:oxygen oxidoreductase(decarboxylating) (EC 1.3.3.3), encoded by AAA044D11_CDS_1990.